AGORA2 Salmonella enterica subsp enterica serovar Agona str 04 O 05: Glycerophospholipid metabolism (part 1 of 2)
Organism: Salmonella enterica subsp enterica serovar Agona str 04 O 05
206 reactions and 67 genes.

reaction | equation | compartment | EC | gene rule | PMID
2-Acyl-1-(1-alkenyl)-sn-glycero-3-phosphate hydrolase | 2-Acyl-1-(1-Alkenyl)-Sn-Glycero-3-Phosphate + H2O ⇌ 1-Alkenyl-2-acylglycerol + 2 H+ + phosphate | cytosol | - | WP_000830109.1 | -
CDPcholine:1-alkenyl-2-acylglycerol cholinephosphotransferase | 1-Alkenyl-2-acylglycerol + CDPcholine ⇌ Choline plasmalogen + CMP + H+ | cytosol | - | WP_000040012.1 | -
1-Alkyl-2-acylglycerol: choline phosphotransferase | 1-alkyl 2-acylglycerol + CDPcholine ⇌ 1-alkyl 2-acylglycerol 3-phosphocholine + CMP + H2O + H+ | cytosol | - | WP_000052221.1 | -
Acetyl-CoA:1-alkyl-sn-glycero-3-phosphate 2-O-acetyltransferase | 1-alkyl-sn-glycerol 3-phosphate(1-) + Acetyl-CoA + H+ ⇌ 2-Acetyl-1-alkyl-sn-glycero-3-phosphate + CoA | cytosol | - | WP_001263885.1 or SA04_RS18055 | -
14-methyl-hexa-decanoyl-ACP[acyl-carrier-protein] transferase | 14-methyl-hexa-decanoyl-ACP + CoA ⇌ acyl carrier protein + fa12coa,Anteiso-C17:0 CoA Anteisoheptadecanoyl-CoA | cytosol | 2.3.1.180 | SA04_RS18590 | -
2-methylbutanoyl-CoA[acyl-carrier-protein] transferase | 2-methylbutanoyl-CoA(4-) + acyl carrier protein ⇌ 2-methylbutanoyl-ACP,2-methylbutyryl-ACP + CoA | cytosol | 2.3.1.180 | SA04_RS18590 | -
12-methyl-tetra-decanoyl-ACP[acyl-carrier-protein] transferase | 12-methyl-tetra-decanoyl-ACP + CoA ⇌ acyl carrier protein + fa4coa,Anteiso-C15:0 CoA Anteisopentadecanoyl-CoA | cytosol | 2.3.1.180 | SA04_RS18590 | -
2-methylpropionyl-CoA[acyl-carrier-protein] transferase | acyl carrier protein + isobutyryl-CoA(4-) ⇌ 2-methylpropionyl-ACP,isobutyryl-ACP + CoA | cytosol | 2.3.1.180 | SA04_RS18590 | -
14-methyl-pentadecanoyl-ACP[acyl-carrier-protein] transferase | 14-methyl-pentadecanoyl-ACP + CoA ⇌ acyl carrier protein + fa6coa,Iso-C16:0 CoA Isohexadecanoyl-CoA | cytosol | 2.3.1.180 | SA04_RS18590 | -
15-methyl-hexa-decanoyl-ACP[acyl-carrier-protein] transferase | 15-methyl-hexa-decanoyl-ACP + CoA ⇌ acyl carrier protein + fa11coa, Iso-C17:0 CoA Isoheptadecanoyl-CoA | cytosol | 2.3.1.180 | SA04_RS18590 | -
13-methyl-tetra-decanoyl-ACP[acyl-carrier-protein] transferase | 13-methyl-tetra-decanoyl-ACP + CoA ⇌ acyl carrier protein + fa3coa,Iso-C15:0 CoA Isopentadecanoyl-CoA | cytosol | 2.3.1.180 | SA04_RS18590 | -
12-methyl-tridecanoyl-ACP[acyl-carrier-protein] transferase | 12-methyl-tridecanoyl-ACP + CoA ⇌ acyl carrier protein + fa1coa,Iso-C14:0 CoA Isotetradecanoyl-CoA | cytosol | 2.3.1.180 | SA04_RS18590 | -
3-methylbutanoyl-CoA[acyl-carrier-protein] transferase | acyl carrier protein + Isovaleryl-CoA ⇌ 3-methylbutanoyl-ACP,isovaleryl-ACP + CoA | cytosol | 2.3.1.180 | SA04_RS18590 | -
hexadecanoyl-ACP[acyl-carrier-protein] transferase | CoA + Palmitoyl-ACP (n-C16:0ACP) ⇌ acyl carrier protein + Palmitoyl-CoA (n-C16:0CoA) | cytosol | 2.3.1.180 | SA04_RS18590 | -
stearyl-ACP[acyl-carrier-protein] transferase | CoA + Octadecanoyl-ACP (n-C18:0ACP) ⇌ acyl carrier protein + Stearoyl-CoA (n-C18:0CoA) | cytosol | 2.3.1.180 | SA04_RS18590 | -
tetradecanoyl-ACP[acyl-carrier-protein] transferase | CoA + Myristoyl-ACP (n-C14:0ACP) ⇌ acyl carrier protein + Tetradecanoyl-CoA (n-C14:0CoA) | cytosol | 2.3.1.180 | SA04_RS18590 | -
myristoyl-1-acylglycerol-3-phosphate O-acyltransferase | 1-tetradecanoyl-sn-glycerol 3-phosphate + Tetradecanoyl-CoA (n-C14:0CoA) → CoA + 1,2-ditetradecanoyl-sn-glycerol 3-phosphate | cytosol | 2.3.1.51 | SA04_RS23490 or WP_000965730.1 | -
CDP-diacylglycerol synthetase (n-C14:0) | CTP + H+ + 1,2-ditetradecanoyl-sn-glycerol 3-phosphate → CDP-1,2-ditetradecanoylglycerol + Diphosphate | cytosol | 2.7.7.41 | SA04_RS26495 or WP_000922422.1 | -
CDP-Diacylglycerol pyrophostatase (n-C14:0) | CDP-1,2-ditetradecanoylglycerol + H2O → CMP + 2 H+ + 1,2-ditetradecanoyl-sn-glycerol 3-phosphate | cytosol | 3.6.1.26 | SA04_RS20480 or WP_000750756.1 | -
Phosphatidylglycerol synthase (n-C14:0) | CDP-1,2-ditetradecanoylglycerol + Glycerol 3-phosphate → CMP + H+ + Phosphatidylglycerophosphate (ditetradecanoyl, n-C14:0) | cytosol | 2.7.8.5 | SA04_RS13090 or WP_001160192.1 | -
phosphatidylglycerol phosphate phosphatase (n-C14:0) | H2O + Phosphatidylglycerophosphate (ditetradecanoyl, n-C14:0) → Phosphatidylglycerol (ditetradecanoyl, n-C14:0) + phosphate | cytosol | 3.1.3.27 | (SA04_RS25290 or WP_000154063.1) or (SA04_RS16355 or WP_000948651.1) | -
myristoyl-cardiolipin synthase | 2 Phosphatidylglycerol (ditetradecanoyl, n-C14:0) ⇌ cardiolipin (tetratetradecanoyl, n-C14:0) + Glycerol | cytosol | 2.7.8.- | SA04_RS16210 or SA04_RS27010 | -
palmitoyl-cardiolipin synthase | 2 Phosphatidylglycerol (dihexadecanoyl, n-C16:0) ⇌ cardiolipin (tetrahexadecanoyl, n-C16:0) + Glycerol | cytosol | 2.7.8.- | SA04_RS16210 or SA04_RS27010 | -
stearoyl-cardiolipin synthase | 2 Phosphatidylglycerol (dioctadecanoyl, n-C18:0) ⇌ cardiolipin (tetraoctadecanoyl, n-C18:0) + Glycerol | cytosol | 2.7.8.- | SA04_RS16210 or SA04_RS27010 | -
anteisopentadecanoyl-cardiolipin synthase | 2 Phosphatidylglycerol (12-methyl-tetradecanoyl, anteiso-C15) ⇌ cardiolipin (12-methyl-tetradecanoyl, anteiso-C15) + Glycerol | cytosol | 2.7.8.- | SA04_RS16210 or SA04_RS27010 | -
anteisoheptadecanoyl-cardiolipin synthase | 2 Phosphatidylglycerol (14-methyl-hexadecanoyl, anteiso-C17) ⇌ cardiolipin (14-methyl-hexadecanoyl, anteiso-C17) + Glycerol | cytosol | 2.7.8.- | SA04_RS16210 or SA04_RS27010 | -
isotetradecanoyl-cardiolipin synthase | 2 Phosphatidylglycerol (12-methyltridecanoyl, iso-C14) ⇌ cardiolipin (12-methyl-tridecanoyl, iso-C14) + Glycerol | cytosol | 2.7.8.- | SA04_RS27010 or SA04_RS16210 | -
isopentadecanoyl-cardiolipin synthase | 2 Phosphatidylglycerol (13-methyltetradecanoyl, iso-C15) ⇌ cardiolipin (13-methyl-tetradecanoyl, iso-C15) + Glycerol | cytosol | 2.7.8.- | SA04_RS27010 or SA04_RS16210 | -
isohexadecanoyl-cardiolipin synthase | 2 Phosphatidylglycerol (14-methylpentadecanoyl, iso-C16) ⇌ cardiolipin (14-methyl-pentadecanoyl, iso-C16) + Glycerol | cytosol | 2.7.8.- | SA04_RS16210 or SA04_RS27010 | -
isoheptadecanoyl-cardiolipin synthase | 2 Phosphatidylglycerol (15-methyl-hexadecanoyl, iso-C17) ⇌ cardiolipin (15-methyl-hexadecanoyl, iso-C17) + Glycerol | cytosol | 2.7.8.- | SA04_RS27010 or SA04_RS16210 | -
Glycerol dehydrogenase | Glycerol + NAD+ → glycerone + H+ + NADH | cytosol | 1.1.1.6 | (WP_000258843.1 or SA04_RS28465 or SA04_RS20700 or WP_000374043.1 or SA04_RS11095) or (SA04_RS11095 or WP_000374043.1 or SA04_RS20700 or WP_000258843.1 or SA04_RS28465) | -
Glycerol Kinase | ATP + Glycerol → ADP + Glycerol 3-phosphate + H+ | cytosol | 2.7.1.30 | WP_000136808.1 or SA04_RS20585 | -
glycerol-3-phosphate acyltransferase (C12:0) | Dodecanoyl-ACP (n-C12:0ACP) + Glycerol 3-phosphate → 1-acyl-sn-glycerol 3-phosphate(2-) + acyl carrier protein | cytosol | 2.3.1.15 | (SA04_RS14365 or WP_001272784.1) or (SA04_RS18600 and SA04_RS26180) | -
1-tetradecanoyl-sn-glycerol 3-phosphate O-acyltransferase (n-C12:0) | 1-acyl-sn-glycerol 3-phosphate(2-) + Dodecanoyl-ACP (n-C12:0ACP) → acyl carrier protein + 1,2-didodecanoyl-sn-glycerol 3-phosphate | cytosol | 2.3.1.51 | WP_000965730.1 or SA04_RS23490 | -
CDP-diacylglycerol synthetase (n-C12:0) | CTP + H+ + 1,2-didodecanoyl-sn-glycerol 3-phosphate → CDP-1,2-didodecanoylglycerol + Diphosphate | cytosol | 2.7.7.41 | SA04_RS26495 or WP_000922422.1 | -
CDP-Diacylglycerol pyrophostatase (n-C12:0) | CDP-1,2-didodecanoylglycerol + H2O → CMP + 2 H+ + 1,2-didodecanoyl-sn-glycerol 3-phosphate | cytosol | 3.6.1.26 | WP_000750756.1 or SA04_RS20480 | -
Phosphatidylglycerol synthase (n-C12:0) | CDP-1,2-didodecanoylglycerol + Glycerol 3-phosphate → CMP + H+ + Phosphatidylglycerophosphate (didodecanoyl, n-C12:0) | cytosol | 2.7.8.5 | WP_001160192.1 or SA04_RS13090 | -
phosphatidylglycerol phosphate phosphatase (n-C14:0) | H2O + Phosphatidylglycerophosphate (didodecanoyl, n-C12:0) → Phosphatidylglycerol (didodecanoyl, n-C12:0) + phosphate | cytosol | 3.1.3.27 | (WP_000154063.1 or SA04_RS25290) or (SA04_RS16355 or WP_000948651.1) | -
Phosphatidylserine syntase (n-C12:0) | CDP-1,2-didodecanoylglycerol + L-serine → CMP + H+ + phosphatidylserine (didodecanoyl, n-C12:0) | cytosol | 2.7.8.8 | SA04_RS27640 | -
Phosphatidylserine decarboxylase (n-C12:0) | H+ + phosphatidylserine (didodecanoyl, n-C12:0) → CO2 + phosphatidylethanolamine (didodecanoyl, n-C12:0) | cytosol | 4.1.1.65 | SA04_RS09845 | -
Lysophospholipase L1 (2-acylglycerophosphotidate, n-C12:0) | 1-acyl-sn-glycerol 3-phosphate(2-) + H2O → laurate + Glycerol 3-phosphate + H+ | cytosol | 3.1.1.5 | WP_000487685.1 or SA04_RS11920 | -
glycerol-3-phosphate acyltransferase (C14:0) | Glycerol 3-phosphate + Myristoyl-ACP (n-C14:0ACP) → 1-tetradecanoyl-sn-glycerol 3-phosphate + acyl carrier protein | cytosol | 2.3.1.15 | (WP_001272784.1 or SA04_RS14365) or (SA04_RS26180 and SA04_RS18600) | -
1-tetradecanoyl-sn-glycerol 3-phosphate O-acyltransferase (n-C14:0) | 1-tetradecanoyl-sn-glycerol 3-phosphate + Myristoyl-ACP (n-C14:0ACP) → acyl carrier protein + 1,2-ditetradecanoyl-sn-glycerol 3-phosphate | cytosol | 2.3.1.51 | SA04_RS23490 or WP_000965730.1 | -
Lysophospholipase L1 (2-acylglycerophosphotidate, n-C14:0) | 1-tetradecanoyl-sn-glycerol 3-phosphate + H2O → Glycerol 3-phosphate + H+ + tetradecanoate (n-C14:0) | cytosol | 3.1.1.5 | SA04_RS11920 or WP_000487685.1 | -
glycerol-3-phosphate acyltransferase (C14:1) | Glycerol 3-phosphate + cis-tetradec-7-enoyl-[acyl-carrier protein] (n-C14:1) → 1-tetradec-7-enoyl-sn-glycerol 3-phosphate + acyl carrier protein | cytosol | 2.3.1.15 | (SA04_RS14365 or WP_001272784.1) or (SA04_RS18600 and SA04_RS26180) | -
1-tetradec-7-enoyl-sn-glycerol 3-phosphate O-acyltransferase (n-C14:1) | 1-tetradec-7-enoyl-sn-glycerol 3-phosphate + cis-tetradec-7-enoyl-[acyl-carrier protein] (n-C14:1) → acyl carrier protein + 1,2-ditetradec-7-enoyl-sn-glycerol 3-phosphate | cytosol | 2.3.1.51 | WP_000965730.1 or SA04_RS23490 | -
CDP-diacylglycerol synthetase (n-C14:1) | CTP + H+ + 1,2-ditetradec-7-enoyl-sn-glycerol 3-phosphate → CDP-1,2-ditetradec-7-enoylglycerol + Diphosphate | cytosol | 2.7.7.41 | SA04_RS26495 or WP_000922422.1 | -
CDP-Diacylglycerol pyrophostatase (n-C14:1) | CDP-1,2-ditetradec-7-enoylglycerol + H2O → CMP + 2 H+ + 1,2-ditetradec-7-enoyl-sn-glycerol 3-phosphate | cytosol | 3.6.1.26 | SA04_RS20480 or WP_000750756.1 | -
Phosphatidylglycerol synthase (n-C14:1) | CDP-1,2-ditetradec-7-enoylglycerol + Glycerol 3-phosphate → CMP + H+ + Phosphatidylglycerophosphate (ditetradec-7-enoyl, n-C14:1) | cytosol | 2.7.8.5 | WP_001160192.1 or SA04_RS13090 | -
phosphatidylglycerol phosphate phosphatase (n-C14:1) | H2O + Phosphatidylglycerophosphate (ditetradec-7-enoyl, n-C14:1) → Phosphatidylglycerol (ditetradec-7-enoyl, n-C14:1) + phosphate | cytosol | 3.1.3.27 | (WP_000154063.1 or SA04_RS25290) or (SA04_RS16355 or WP_000948651.1) | -
Phosphatidylserine syntase (n-C14:1) | CDP-1,2-ditetradec-7-enoylglycerol + L-serine → CMP + H+ + phosphatidylserine (ditetradec-7-enoyl, n-C14:1) | cytosol | 2.7.8.8 | SA04_RS27640 | -
Phosphatidylserine decarboxylase (n-C14:1) | H+ + phosphatidylserine (ditetradec-7-enoyl, n-C14:1) → CO2 + phosphatidylethanolamine (ditetradec-7-enoyl, n-C14:1) | cytosol | 4.1.1.65 | SA04_RS09845 | -
Lysophospholipase L1 (2-acylglycerophosphotidate, n-C14:1) | 1-tetradec-7-enoyl-sn-glycerol 3-phosphate + H2O → Glycerol 3-phosphate + H+ + tetradecenoate (n-C14:1) | cytosol | 3.1.1.5 | SA04_RS11920 or WP_000487685.1 | -
glycerol-3-phosphate acyltransferase (C16:0) | Glycerol 3-phosphate + Palmitoyl-ACP (n-C16:0ACP) → 1-hexadecanoyl-sn-glycerol 3-phosphate + acyl carrier protein | cytosol | 2.3.1.15 | (WP_001272784.1 or SA04_RS14365) or (SA04_RS26180 and SA04_RS18600) | -
palmitoyl-1-acylglycerol-3-phosphate O-acyltransferase | 1-hexadecanoyl-sn-glycerol 3-phosphate + Palmitoyl-CoA (n-C16:0CoA) → CoA + 1,2-dihexadecanoyl-sn-glycerol 3-phosphate | cytosol | 2.3.1.51 | SA04_RS23490 or WP_000965730.1 | -
CDP-diacylglycerol synthetase (n-C16:0) | CTP + H+ + 1,2-dihexadecanoyl-sn-glycerol 3-phosphate → CDP-1,2-dihexadecanoylglycerol + Diphosphate | cytosol | 2.7.7.41 | SA04_RS26495 or WP_000922422.1 | -
CDP-Diacylglycerol pyrophostatase (n-C16:0) | CDP-1,2-dihexadecanoylglycerol + H2O → CMP + 2 H+ + 1,2-dihexadecanoyl-sn-glycerol 3-phosphate | cytosol | 3.6.1.26 | SA04_RS20480 or WP_000750756.1 | -
Phosphatidylglycerol synthase (n-C16:0) | CDP-1,2-dihexadecanoylglycerol + Glycerol 3-phosphate → CMP + H+ + Phosphatidylglycerophosphate (dihexadecanoyl, n-C16:0) | cytosol | 2.7.8.5 | WP_001160192.1 or SA04_RS13090 | -
phosphatidylglycerol phosphate phosphatase (n-C16:0) | H2O + Phosphatidylglycerophosphate (dihexadecanoyl, n-C16:0) → Phosphatidylglycerol (dihexadecanoyl, n-C16:0) + phosphate | cytosol | 3.1.3.27 | (SA04_RS25290 or WP_000154063.1) or (WP_000948651.1 or SA04_RS16355) | -
Phosphatidylserine syntase (n-C16:0) | CDP-1,2-dihexadecanoylglycerol + L-serine → CMP + H+ + phosphatidylserine (dihexadecanoyl, n-C16:0) | cytosol | 2.7.8.8 | SA04_RS27640 | -
Phosphatidylserine decarboxylase (n-C16:0) | H+ + phosphatidylserine (dihexadecanoyl, n-C16:0) → CO2 + phosphatidylethanolamine (dihexadecanoyl, n-C16:0) | cytosol | 4.1.1.65 | SA04_RS09845 | -
1-hexadecanoyl-sn-glycerol 3-phosphate O-acyltransferase (n-C16:0) | 1-hexadecanoyl-sn-glycerol 3-phosphate + Palmitoyl-ACP (n-C16:0ACP) → acyl carrier protein + 1,2-dihexadecanoyl-sn-glycerol 3-phosphate | cytosol | 2.3.1.51 | SA04_RS23490 or WP_000965730.1 | -
Lysophospholipase L1 (2-acylglycerophosphotidate, n-C16:0) | 1-hexadecanoyl-sn-glycerol 3-phosphate + H2O → Glycerol 3-phosphate + H+ + Hexadecanoate (n-C16:0) | cytosol | 3.1.1.5 | SA04_RS11920 or WP_000487685.1 | -
glycerol-3-phosphate acyltransferase (C16:1) | Glycerol 3-phosphate + cis-hexadec-9-enoyl-[acyl-carrier protein] (n-C16:1) → 1-hexadec-9-enoyl-sn-glycerol 3-phosphate + acyl carrier protein | cytosol | 2.3.1.15 | (SA04_RS14365 or WP_001272784.1) or (SA04_RS26180 and SA04_RS18600) | -
1-hexadec-7-enoyl-sn-glycerol 3-phosphate O-acyltransferase (n-C16:1) | 1-hexadec-9-enoyl-sn-glycerol 3-phosphate + cis-hexadec-9-enoyl-[acyl-carrier protein] (n-C16:1) → acyl carrier protein + 1,2-dihexadec-9-enoyl-sn-glycerol 3-phosphate | cytosol | 2.3.1.51 | WP_000965730.1 or SA04_RS23490 | -
CDP-diacylglycerol synthetase (n-C16:1) | CTP + H+ + 1,2-dihexadec-9-enoyl-sn-glycerol 3-phosphate → CDP-1,2-dihexadec-9-enoylglycerol + Diphosphate | cytosol | 2.7.7.41 | WP_000922422.1 or SA04_RS26495 | -
CDP-Diacylglycerol pyrophostatase (n-C16:1) | CDP-1,2-dihexadec-9-enoylglycerol + H2O → CMP + 2 H+ + 1,2-dihexadec-9-enoyl-sn-glycerol 3-phosphate | cytosol | 3.6.1.26 | SA04_RS20480 or WP_000750756.1 | -
Phosphatidylglycerol synthase (n-C16:1) | CDP-1,2-dihexadec-9-enoylglycerol + Glycerol 3-phosphate → CMP + H+ + Phosphatidylglycerophosphate (dihexadec-9-enoyl, n-C16:1) | cytosol | 2.7.8.5 | WP_001160192.1 or SA04_RS13090 | -
phosphatidylglycerol phosphate phosphatase (n-C16:1) | H2O + Phosphatidylglycerophosphate (dihexadec-9-enoyl, n-C16:1) → Phosphatidylglycerol (dihexadec-9-enoyl, n-C16:1) + phosphate | cytosol | 3.1.3.27 | (WP_000154063.1 or SA04_RS25290) or (WP_000948651.1 or SA04_RS16355) | -
Phosphatidylserine syntase (n-C16:1) | CDP-1,2-dihexadec-9-enoylglycerol + L-serine → CMP + H+ + phosphatidylserine (dihexadec-9-enoyl, n-C16:1) | cytosol | 2.7.8.8 | SA04_RS27640 | -
Phosphatidylserine decarboxylase (n-C16:1) | H+ + phosphatidylserine (dihexadec-9-enoyl, n-C16:1) → CO2 + phosphatidylethanolamine (dihexadec-9enoyl, n-C16:1) | cytosol | 4.1.1.65 | SA04_RS09845 | -
Lysophospholipase L1 (2-acylglycerophosphotidate, n-C16:1) | 1-hexadec-9-enoyl-sn-glycerol 3-phosphate + H2O → Glycerol 3-phosphate + H+ + Hexadecenoate (n-C16:1) | cytosol | 3.1.1.5 | WP_000487685.1 or SA04_RS11920 | -
glycerol-3-phosphate acyltransferase (C18:0) | Glycerol 3-phosphate + Octadecanoyl-ACP (n-C18:0ACP) → 1-octadecanoyl-sn-glycerol 3-phosphate + acyl carrier protein | cytosol | 2.3.1.15 | (SA04_RS14365 or WP_001272784.1) or (SA04_RS18600 and SA04_RS26180) | -
stearoyl-1-acylglycerol-3-phosphate O-acyltransferase | 1-octadecanoyl-sn-glycerol 3-phosphate + Stearoyl-CoA (n-C18:0CoA) → CoA + 1,2-dioctadecanoyl-sn-glycerol 3-phosphate | cytosol | 2.3.1.51 | SA04_RS23490 or WP_000965730.1 | -
CDP-diacylglycerol synthetase (n-C18:0) | CTP + H+ + 1,2-dioctadecanoyl-sn-glycerol 3-phosphate → CDP-1,2-dioctadecanoylglycerol + Diphosphate | cytosol | 2.7.7.41 | WP_000922422.1 or SA04_RS26495 | -
CDP-Diacylglycerol pyrophostatase (n-C18:0) | CDP-1,2-dioctadecanoylglycerol + H2O → CMP + 2 H+ + 1,2-dioctadecanoyl-sn-glycerol 3-phosphate | cytosol | 3.6.1.26 | SA04_RS20480 or WP_000750756.1 | -
Phosphatidylglycerol synthase (n-C18:0) | CDP-1,2-dioctadecanoylglycerol + Glycerol 3-phosphate → CMP + H+ + Phosphatidylglycerophosphate (dioctadecanoyl, n-C18:0) | cytosol | 2.7.8.5 | WP_001160192.1 or SA04_RS13090 | -
phosphatidylglycerol phosphate phosphatase (n-C18:0) | H2O + Phosphatidylglycerophosphate (dioctadecanoyl, n-C18:0) → Phosphatidylglycerol (dioctadecanoyl, n-C18:0) + phosphate | cytosol | 3.1.3.27 | (SA04_RS25290 or WP_000154063.1) or (WP_000948651.1 or SA04_RS16355) | -
Phosphatidylserine syntase (n-C18:0) | CDP-1,2-dioctadecanoylglycerol + L-serine → CMP + H+ + phosphatidylserine (dioctadecanoyl, n-C18:0) | cytosol | 2.7.8.8 | SA04_RS27640 | -
Phosphatidylserine decarboxylase (n-C18:0) | H+ + phosphatidylserine (dioctadecanoyl, n-C18:0) → CO2 + phosphatidylethanolamine (dioctadecanoyl, n-C18:0) | cytosol | 4.1.1.65 | SA04_RS09845 | -
1-octadecanoyl-sn-glycerol 3-phosphate O-acyltransferase (n-C18:0) | 1-octadecanoyl-sn-glycerol 3-phosphate + Octadecanoyl-ACP (n-C18:0ACP) → acyl carrier protein + 1,2-dioctadecanoyl-sn-glycerol 3-phosphate | cytosol | 2.3.1.51 | WP_000965730.1 or SA04_RS23490 | -
Lysophospholipase L1 (2-acylglycerophosphotidate, n-C18:0) | 1-octadecanoyl-sn-glycerol 3-phosphate + H2O → Glycerol 3-phosphate + H+ + octadecanoate (n-C18:0) | cytosol | 3.1.1.5 | WP_000487685.1 or SA04_RS11920 | -
glycerol-3-phosphate acyltransferase (C18:1) | Glycerol 3-phosphate + cis-octadec-11-enoyl-[acyl-carrier protein] (n-C18:1) → 1-octadec-11-enoyl-sn-glycerol 3-phosphate + acyl carrier protein | cytosol | 2.3.1.15 | (WP_001272784.1 or SA04_RS14365) or (SA04_RS18600 and SA04_RS26180) | -
1-octadec-7-enoyl-sn-glycerol 3-phosphate O-acyltransferase (n-C18:1) | 1-octadec-11-enoyl-sn-glycerol 3-phosphate + cis-octadec-11-enoyl-[acyl-carrier protein] (n-C18:1) → acyl carrier protein + 1,2-dioctadec-11-enoyl-sn-glycerol 3-phosphate | cytosol | 2.3.1.51 | SA04_RS23490 or WP_000965730.1 | -
CDP-diacylglycerol synthetase (n-C18:1) | CTP + H+ + 1,2-dioctadec-11-enoyl-sn-glycerol 3-phosphate → CDP-1,2-dioctadec-11-enoylglycerol + Diphosphate | cytosol | 2.7.7.41 | WP_000922422.1 or SA04_RS26495 | -
CDP-Diacylglycerol pyrophostatase (n-C18:1) | CDP-1,2-dioctadec-11-enoylglycerol + H2O → CMP + 2 H+ + 1,2-dioctadec-11-enoyl-sn-glycerol 3-phosphate | cytosol | 3.6.1.26 | WP_000750756.1 or SA04_RS20480 | -
Phosphatidylglycerol synthase (n-C18:1) | CDP-1,2-dioctadec-11-enoylglycerol + Glycerol 3-phosphate → CMP + H+ + Phosphatidylglycerophosphate (dioctadec-11-enoyl, n-C18:1) | cytosol | 2.7.8.5 | WP_001160192.1 or SA04_RS13090 | -
phosphatidylglycerol phosphate phosphatase (n-C18:1) | H2O + Phosphatidylglycerophosphate (dioctadec-11-enoyl, n-C18:1) → Phosphatidylglycerol (dioctadec-11-enoyl, n-C18:1) + phosphate | cytosol | 3.1.3.27 | (SA04_RS25290 or WP_000154063.1) or (WP_000948651.1 or SA04_RS16355) | -
Phosphatidylserine syntase (n-C18:1) | CDP-1,2-dioctadec-11-enoylglycerol + L-serine → CMP + H+ + phosphatidylserine (dioctadec-11-enoyl, n-C18:1) | cytosol | 2.7.8.8 | SA04_RS27640 | -
Phosphatidylserine decarboxylase (n-C18:1) | H+ + phosphatidylserine (dioctadec-11-enoyl, n-C18:1) → CO2 + phosphatidylethanolamine (dioctadec-11-enoyl, n-C18:1) | cytosol | 4.1.1.65 | SA04_RS09845 | -
Lysophospholipase L1 (2-acylglycerophosphotidate, n-C18:1) | 1-octadec-11-enoyl-sn-glycerol 3-phosphate + H2O → Glycerol 3-phosphate + H+ + octadecenoate (n-C18:1) | cytosol | 3.1.1.5 | SA04_RS11920 or WP_000487685.1 | -
anteisopentadecanoyl-glycerol-3-phosphate O-acyltransferase | fa4coa,Anteiso-C15:0 CoA Anteisopentadecanoyl-CoA + Glycerol 3-phosphate + H+ → 1-anteisopentadecanoyl-sn-glycerol 3-phosphate (12-methyl-tetradecanoyl, anteiso-C15) + CoA | cytosol | 2.3.1.15 | (WP_001272784.1 or SA04_RS14365) or (SA04_RS18600 and SA04_RS26180) | -
anteisopentadecanoyl-1-acylglycerol-3-phosphate O-acyltransferase | 1-anteisopentadecanoyl-sn-glycerol 3-phosphate (12-methyl-tetradecanoyl, anteiso-C15) + fa4coa,Anteiso-C15:0 CoA Anteisopentadecanoyl-CoA → CoA + H+ + 1,2-dianteisopentadecanoyl-sn-glycerol 3-phosphate (12-methyl-tetradecanoyl, anteiso-C15) | cytosol | 2.3.1.51 | SA04_RS23490 or WP_000965730.1 | -
anteisopentadecanoyl-phosphatidate cytidylyltransferase | CTP + H+ + 1,2-dianteisopentadecanoyl-sn-glycerol 3-phosphate (12-methyl-tetradecanoyl, anteiso-C15) → CDP-1,2-dianteisopentadecanoylglycerol (12-methyl-tetradecanoyl, anteiso-C15) + Diphosphate | cytosol | 2.7.7.41 | WP_000922422.1 or SA04_RS26495 | -
anteisopentadecanoyl-CDPdiacylglycerolsn-glycerol-3-phosphate 3-phosphatidyltransferase | CDP-1,2-dianteisopentadecanoylglycerol (12-methyl-tetradecanoyl, anteiso-C15) + Glycerol 3-phosphate → CMP + H+ + Phosphatidylglycerophosphate (12-methyl-tetradecanoyl, anteiso-C15) | cytosol | 2.7.8.5 | WP_001160192.1 or SA04_RS13090 | -
anteisopentadecanoyl-Phosphatidylglycerophosphate phosphohydrolase | H2O + Phosphatidylglycerophosphate (12-methyl-tetradecanoyl, anteiso-C15) → Phosphatidylglycerol (12-methyl-tetradecanoyl, anteiso-C15) + phosphate | cytosol | 3.1.3.27 | (WP_000154063.1 or SA04_RS25290) or (WP_000948651.1 or SA04_RS16355) | -
anteisopentadecanoyl-CDPdiacylglycerol-serine O-phosphatidyltransferase | CDP-1,2-dianteisopentadecanoylglycerol (12-methyl-tetradecanoyl, anteiso-C15) + L-serine → CMP + H+ + Phosphatidylserine (12-methyl-tetradecanoyl, anteiso-C15) | cytosol | 2.7.8.8 | SA04_RS27640 | -
anteisopentadecanoyl-phosphatidylserine decarboxylase | H+ + Phosphatidylserine (12-methyl-tetradecanoyl, anteiso-C15) → CO2 + Phosphatidylethanolamine (12-methyl-tetradecanoyl, anteiso-C15) | cytosol | 4.1.1.65 | SA04_RS09845 | -
anteisoheptadecanoyl-glycerol-3-phosphate O-acyltransferase | fa12coa,Anteiso-C17:0 CoA Anteisoheptadecanoyl-CoA + Glycerol 3-phosphate → 1-anteisoheptadecanoyl-sn-glycerol 3-phosphate (14-methyl-hexadecanoyl, anteiso-C17) + CoA | cytosol | 2.3.1.15 | (WP_001272784.1 or SA04_RS14365) or (SA04_RS26180 and SA04_RS18600) | -
anteisoheptadecanoyl-1-acylglycerol-3-phosphate O-acyltransferase | 1-anteisoheptadecanoyl-sn-glycerol 3-phosphate (14-methyl-hexadecanoyl, anteiso-C17) + fa12coa,Anteiso-C17:0 CoA Anteisoheptadecanoyl-CoA → CoA + 1,2-dianteisoheptadecanoyl-sn-glycerol 3-phosphate (14-methyl-hexadecanoyl, anteiso-C17) | cytosol | 2.3.1.51 | SA04_RS23490 or WP_000965730.1 | -
anteisoheptadecanoyl-phosphatidate cytidylyltransferase | CTP + H+ + 1,2-dianteisoheptadecanoyl-sn-glycerol 3-phosphate (14-methyl-hexadecanoyl, anteiso-C17) → CDP-1,2-dianteisoheptadecanoylglycerol (14-methyl-hexadecanoyl, anteiso-C17) + Diphosphate | cytosol | 2.7.7.41 | WP_000922422.1 or SA04_RS26495 | -
anteisoheptadecanoyl-CDPdiacylglycerolsn-glycerol-3-phosphate 3-phosphatidyltransferase | CDP-1,2-dianteisoheptadecanoylglycerol (14-methyl-hexadecanoyl, anteiso-C17) + Glycerol 3-phosphate → CMP + H+ + Phosphatidylglycerophosphate (14-methyl-hexadecanoyl, anteiso-C17) | cytosol | 2.7.8.5 | SA04_RS13090 or WP_001160192.1 | -
anteisoheptadecanoyl-Phosphatidylglycerophosphate phosphohydrolase | H2O + Phosphatidylglycerophosphate (14-methyl-hexadecanoyl, anteiso-C17) → Phosphatidylglycerol (14-methyl-hexadecanoyl, anteiso-C17) + phosphate | cytosol | 3.1.3.27 | (WP_000154063.1 or SA04_RS25290) or (SA04_RS16355 or WP_000948651.1) | -
anteisoheptadecanoyl-CDPdiacylglycerol-serine O-phosphatidyltransferase | CDP-1,2-dianteisoheptadecanoylglycerol (14-methyl-hexadecanoyl, anteiso-C17) + L-serine → CMP + H+ + Phosphatidylserine (14-methyl-hexadecanoyl, anteiso-C17) | cytosol | 2.7.8.8 | SA04_RS27640 | -